glycolysis III (from glucose) in Eshraghiella crossota DSM 2876
Subsystem of Generated by homology with MetaCyc database (JunGeng/Microbiota-D3), a genome-scale metabolic model of Eshraghiella crossota DSM 2876. It holds 10 reactions and 12 genes.

1. glucokinase;alpha-D-glucopyranose 6-kinase;ATP:D-glucose 6-phosphotransferase;hexokinase, EC 2.7.1.1, 2.7.1.2
   ATP + D-Glucose → ADP + D-glucose-6-phosphate + H+  (system)
   Genes: NQ527_RS02670 [WP_005604384.1]

2. phosphohexose isomerase;phosphoglucose isomerase;glucose-6-phosphate isomerase;Glucose-6-phosphate isomerase;glucose 6-phosphate isomerase, EC 5.3.1.9
   D-glucose-6-phosphate ⇌ beta-D-fructofuranose 6-phosphate  (system)
   Genes: NQ527_RS00285 [WP_005604654.1]

3. 6-phosphofructokinase;6-phosphofructose kinase, EC 2.7.1.11
   ATP + beta-D-fructofuranose 6-phosphate → ADP + beta-D-fructose 1,6-bisphosphate + H+  (system)
   Genes: NQ527_RS07980 [WP_005600958.1] or pfkA [WP_005604375.1]

4. fructose-bisphosphate aldolase;fructose-1,6-bisphosphate aldolase;D-fructose-1,6-bisphosphate D-glyceraldehyde-3-phosphate-lyase (glycerone-phosphate-forming);fructose bisphosphate aldolase;D-fructose 1,6-bisphosphate aldolase, EC 4.1.2.13
   beta-D-fructose 1,6-bisphosphate ⇌ glycerone phosphate + D-glyceraldehyde 3-phosphate  (system)
   Genes: fba [WP_005604584.1]

5. triose phosphate isomerase;D-glyceraldehyde-3-phosphate aldose-ketose-isomerase;triosephosphate isomerase;triose-phosphate isomerase, EC 5.3.1.1
   D-glyceraldehyde 3-phosphate ⇌ glycerone phosphate  (system)
   Genes: tpiA [WP_005603153.1]

6. glyceraldehyde-3-phosphate dehydrogenase;NAD-dependent glyceraldehyde-3-phosphate dehydrogenase;NAD+-dependent glyceraldehyde-3-phosphate dehydrogenase;glyceraldehyde 3-phosphate dehydrogenase, EC 1.2.1.12
   D-glyceraldehyde 3-phosphate + NAD+ + phosphate ⇌ 3-phospho-D-glyceroyl-phosphate + NADH + H+  (system)
   Genes: gap [WP_005603156.1]

7. phosphoglycerate kinase;3-phosphoglycerate kinase, EC 2.7.2.3
   ATP + 3-phospho-D-glycerate ⇌ ADP + 3-phospho-D-glyceroyl-phosphate  (system)
   Genes: NQ527_RS06075 [WP_040332039.1]

8. 2,3-bisphosphoglycerate-independent phosphoglycerate mutase;2,3-bisphosphoglycerate-dependent phosphoglycerate mutase;cofactor-independent phosphoglycerate mutase, EC 5.4.2.12
   2-phospho-D-glycerate ⇌ 3-phospho-D-glycerate  (system)
   Genes: gpmI [WP_005603136.1] or NQ527_RS10360 [WP_040331930.1]

9. enolase;phosphoglycerate enolase;phosphopyruvate hydratase, EC 4.2.1.11
   2-phospho-D-glycerate ⇌ phosphoenolpyruvate + H2O  (system)
   Genes: eno [WP_005602514.1]

10. pyruvate kinase, EC 2.7.1.40
   ADP + phosphoenolpyruvate + H+ → ATP + pyruvate  (system)
   Genes: pyk [WP_005603875.1] or pyk [WP_040331533.1]